Pathway: Ascorbate and aldarate metabolism - Sphingomonas sp. FARSPH
KEGG pathway sphf00053
Organism: Sphingomonas sp. FARSPH (Prokaryotes > Bacteria > Alphaproteobacteria > Sphingomonas)
Projected from a reference pathway through KEGG orthologs, so not all of it need apply to this organism.
Class: Metabolism > Carbohydrate metabolism

UDP-GlcA/GalA biosynthesis, UDP-Glc => UDP-GlcA => UDP-GalA (module M00999, complete in this genome)
Step 1: UDP-glucose => UDP-glucuronate. UDP-glucose + H2O + 2 NAD+ <=> UDP-glucuronate + 2 NADH + 2 H+ (R00286, EC 1.1.1.22). Catalysed by UDPglucose 6-dehydrogenase: DM480_08155.
Step 2: UDP-glucuronate <=> UDP-D-galacturonate (R01385, EC 5.1.3.6). Catalysed by UDP-glucuronate 4-epimerase: DM480_02120.

Further reactions
  beta-D-Glucuronoside => D-Glucuronate. H2O + beta-D-Glucuronoside <=> D-Glucuronate + Alcohol (R01478, EC 3.2.1.31). Catalysed by beta-glucuronidase: DM480_01810.
  D-Glucuronolactone <=> D-Glucarate. D-Glucuronolactone + NAD+ + 2 H2O <=> D-Glucarate + NADH + H+ (R02957, EC 1.2.1.3). Catalysed by aldehyde dehydrogenase (NAD+): DM480_12270.
  2,5-Dioxopentanoate <=> 2-Oxoglutarate. 2,5-Dioxopentanoate + NADP+ + H2O <=> 2-Oxoglutarate + NADPH + H+ (R00264, EC 1.2.1.26, 1.2.1.3). Catalysed by aldehyde dehydrogenase (NAD+): DM480_12270; 2,5-dioxopentanoate dehydrogenase: DM480_08650.

Modules complete in this genome
  UDP-GlcA/GalA biosynthesis, UDP-Glc => UDP-GlcA => UDP-GalA (M00999)
